bin99.mdl (vicru93/Community-scale-metabolic-modelling-in-AD): Fructose and mannose metabolism
Organism: an organism or community that the file does not name
8 reactions and 19 genes.
The model file names no subsystems; reactions are grouped by the subsystem or pathway that their identifiers have in BiGG, VMH, KEGG or MetaCyc, so a group may be only a fragment of its pathway.

reaction | equation | compartment | EC | gene rule | PMID
ATP:D-fructose-1-phosphate 6-phosphotransferase | ATP + D-fructose-1-phosphate -> ADP + H+ + D-fructose-1,6-bisphosphate | cytosol | 2.7.1.56 | bin99.fa_assembly.RAST.CDS.1330 and bin99.fa_assembly.RAST.CDS.1330_mRNA | -
D-Fructose 1-phosphate D-glyceraldehyde-3-phosphate-lyase | D-fructose-1-phosphate <-> Glycerone-phosphate + D-Glyceraldehyde | cytosol | 4.1.2.13 | bin99.fa_assembly.RAST.CDS.634_mRNA and bin99.fa_assembly.RAST.CDS.1450 and bin99.fa_assembly.RAST.CDS.1450_mRNA and bin99.fa_assembly.RAST.CDS.1250_mRNA and bin99.fa_assembly.RAST.CDS.1250 and bin99.fa_assembly.RAST.CDS.634 | -
L-fucose aldose-ketose-isomerase | L-Fucose <-> L-Fuculose | cytosol | 5.3.1.25, 5.3.1.3 | bin99.fa_assembly.RAST.CDS.1866 | -
ATP:L-fuculose 1-phosphotransferase | ATP + L-Fuculose -> ADP + H+ + L-Fuculose1-phosphate | cytosol | 2.7.1.51 | bin99.fa_assembly.RAST.CDS.1865_mRNA and bin99.fa_assembly.RAST.CDS.1865 | -
L-Rhamnose ketol-isomerase | L-Rhamnose <-> L-Rhamnulose | cytosol | 5.3.1.14 | bin99.fa_assembly.RAST.CDS.1880 | -
L-Rhamnose ketol-isomerase | beta-L-Rhamnose <-> L-Rhamnulose | cytosol | 5.3.1.14 | bin99.fa_assembly.RAST.CDS.1880 | -
L-Rhamnose ketol-isomerase | alpha-L-Rhamnose <-> L-Rhamnulose | cytosol | 5.3.1.14 | bin99.fa_assembly.RAST.CDS.1880 | -
D-Mannose 6-phosphate 1,6-phosphomutase | D-mannose-6-phosphate <-> D-Mannose1-phosphate | cytosol | 5.4.2.8 | bin99.fa_assembly.RAST.CDS.243 and bin99.fa_assembly.RAST.CDS.1267 and bin99.fa_assembly.RAST.CDS.217 and bin99.fa_assembly.RAST.CDS.651_mRNA and bin99.fa_assembly.RAST.CDS.651 and bin99.fa_assembly.RAST.CDS.1267_mRNA and bin99.fa_assembly.RAST.CDS.243_mRNA | -

Genes: bin99.fa_assembly.RAST.CDS.1865_mRNA, bin99.fa_assembly.RAST.CDS.1865, bin99.fa_assembly.RAST.CDS.1330, bin99.fa_assembly.RAST.CDS.1330_mRNA, bin99.fa_assembly.RAST.CDS.634_mRNA, bin99.fa_assembly.RAST.CDS.1450, bin99.fa_assembly.RAST.CDS.1450_mRNA, bin99.fa_assembly.RAST.CDS.1250_mRNA, bin99.fa_assembly.RAST.CDS.1250, bin99.fa_assembly.RAST.CDS.634, bin99.fa_assembly.RAST.CDS.1866, bin99.fa_assembly.RAST.CDS.1880, bin99.fa_assembly.RAST.CDS.243, bin99.fa_assembly.RAST.CDS.1267, bin99.fa_assembly.RAST.CDS.217, bin99.fa_assembly.RAST.CDS.651_mRNA, bin99.fa_assembly.RAST.CDS.651, bin99.fa_assembly.RAST.CDS.1267_mRNA, bin99.fa_assembly.RAST.CDS.243_mRNA